v1 (niazchebuet/mazie_CH): Reactions with no subsystem (part 4 of 94)
Organism: Zea mays
2256 reactions and 3193 genes.

- Malonyl-[Acyl-Carrier Protein] + Saturated-Fatty-Acyl-Acps → CO2 + Acp + 3-Oxoacyl-[Acyl-Carrier Protein] in the  Mesophyll plastid. MR00068[q], encoded by LOC100279707 or LOC103638222 or LOC100279707 or LOC100286138 or LOC100279707 or LOC100286138 or LOC100279707 or LOC100383498 or LOC100279707 or AC233893.1_FGP003 or LOC100279707 or LOC103640425 or LOC100279707 or LOC100280304 or LOC100279707 or LOC100382314 or LOC100279707 or LOC100382638 or LOC100279707 or LOC103630762 or LOC100279707 or LOC100274137 or LOC100279707 or LOC100285225 or LOC100279707 or LOC100501504 or LOC100279707 or LOC100191738 or LOC100279707 or LOC100272813 or LOC100279707 or LOC100193451 or LOC100279707 or LOC100283031 or LOC100279707 or LOC100191595 or LOC103638222 or LOC100286138 or LOC103638222 or LOC100286138 or LOC103638222 or LOC100383498 or LOC103638222 or AC233893.1_FGP003 or LOC103638222 or LOC103640425 or LOC103638222 or LOC100280304 or LOC103638222 or LOC100382314 or LOC103638222 or LOC100382638 or LOC103638222 or LOC103630762 or LOC103638222 or LOC100274137 or LOC103638222 or LOC100285225 or LOC103638222 or LOC100501504 or LOC103638222 or LOC100191738 or LOC103638222 or LOC100272813 or LOC103638222 or LOC100193451 or LOC103638222 or LOC100283031 or LOC103638222 or LOC100191595 or LOC100286138 or LOC100286138 or LOC100286138 or LOC100383498 or LOC100286138 or AC233893.1_FGP003 or LOC100286138 or LOC103640425 or LOC100286138 or LOC100280304 or LOC100286138 or LOC100382314 or LOC100286138 or LOC100382638 or LOC100286138 or LOC103630762 or LOC100286138 or LOC100274137 or LOC100286138 or LOC100285225 or LOC100286138 or LOC100501504 or LOC100286138 or LOC100191738 or LOC100286138 or LOC100272813 or LOC100286138 or LOC100193451 or LOC100286138 or LOC100283031 or LOC100286138 or LOC100191595 or LOC100286138 or LOC100383498 or LOC100286138 or AC233893.1_FGP003 or LOC100286138 or LOC103640425 or LOC100286138 or LOC100280304 or LOC100286138 or LOC100382314 or LOC100286138 or LOC100382638 or LOC100286138 or LOC103630762 or LOC100286138 or LOC100274137 or LOC100286138 or LOC100285225 or LOC100286138 or LOC100501504 or LOC100286138 or LOC100191738 or LOC100286138 or LOC100272813 or LOC100286138 or LOC100193451 or LOC100286138 or LOC100283031 or LOC100286138 or LOC100191595 or LOC100383498 or AC233893.1_FGP003 or LOC100383498 or LOC103640425 or LOC100383498 or LOC100280304 or LOC100383498 or LOC100382314 or LOC100383498 or LOC100382638 or LOC100383498 or LOC103630762 or LOC100383498 or LOC100274137 or LOC100383498 or LOC100285225 or LOC100383498 or LOC100501504 or LOC100383498 or LOC100191738 or LOC100383498 or LOC100272813 or LOC100383498 or LOC100193451 or LOC100383498 or LOC100283031 or LOC100383498 or LOC100191595 or AC233893.1_FGP003 or LOC103640425 or AC233893.1_FGP003 or LOC100280304 or AC233893.1_FGP003 or LOC100382314 or AC233893.1_FGP003 or LOC100382638 or AC233893.1_FGP003 or LOC103630762 or AC233893.1_FGP003 or LOC100274137 or AC233893.1_FGP003 or LOC100285225 or AC233893.1_FGP003 or LOC100501504 or AC233893.1_FGP003 or LOC100191738 or AC233893.1_FGP003 or LOC100272813 or AC233893.1_FGP003 or LOC100193451 or AC233893.1_FGP003 or LOC100283031 or AC233893.1_FGP003 or LOC100191595 or LOC103640425 or LOC100280304 or LOC103640425 or LOC100382314 or LOC103640425 or LOC100382638 or LOC103640425 or LOC103630762 or LOC103640425 or LOC100274137 or LOC103640425 or LOC100285225 or LOC103640425 or LOC100501504 or LOC103640425 or LOC100191738 or LOC103640425 or LOC100272813 or LOC103640425 or LOC100193451 or LOC103640425 or LOC100283031 or LOC103640425 or LOC100191595 or LOC100280304 or LOC100382314 or LOC100280304 or LOC100382638 or LOC100280304 or LOC103630762 or LOC100280304 or LOC100274137 or LOC100280304 or LOC100285225 or LOC100280304 or LOC100501504 or LOC100280304 or LOC100191738 or LOC100280304 or LOC100272813 or LOC100280304 or LOC100193451 or LOC100280304 or LOC100283031 or LOC100280304 or LOC100191595 or LOC100382314 or LOC100382638 or LOC100382314 or LOC103630762 or LOC100382314 or LOC100274137 or LOC100382314 or LOC100285225 or LOC100382314 or LOC100501504 or LOC100382314 or LOC100191738 or LOC100382314 or LOC100272813 or LOC100382314 or LOC100193451 or LOC100382314 or LOC100283031 or LOC100382314 or LOC100191595 or LOC100382638 or LOC103630762 or LOC100382638 or LOC100274137 or LOC100382638 or LOC100285225 or LOC100382638 or LOC100501504 or LOC100382638 or LOC100191738 or LOC100382638 or LOC100272813 or LOC100382638 or LOC100193451 or LOC100382638 or LOC100283031 or LOC100382638 or LOC100191595 or LOC103630762 or LOC100274137 or LOC103630762 or LOC100285225 or LOC103630762 or LOC100501504 or LOC103630762 or LOC100191738 or LOC103630762 or LOC100272813 or LOC103630762 or LOC100193451 or LOC103630762 or LOC100283031 or LOC103630762 or LOC100191595 or LOC100274137 or LOC100285225 or LOC100274137 or LOC100501504 or LOC100274137 or LOC100191738 or LOC100274137 or LOC100272813 or LOC100274137 or LOC100193451 or LOC100274137 or LOC100283031 or LOC100274137 or LOC100191595 or LOC100285225 or LOC100501504 or LOC100285225 or LOC100191738 or LOC100285225 or LOC100272813 or LOC100285225 or LOC100193451 or LOC100285225 or LOC100283031 or LOC100285225 or LOC100191595 or LOC100501504 or LOC100191738 or LOC100501504 or LOC100272813 or LOC100501504 or LOC100193451 or LOC100501504 or LOC100283031 or LOC100501504 or LOC100191595 or LOC100191738 or LOC100272813 or LOC100191738 or LOC100193451 or LOC100191738 or LOC100283031 or LOC100191738 or LOC100191595 or LOC100272813 or LOC100193451 or LOC100272813 or LOC100283031 or LOC100272813 or LOC100191595 or LOC100193451 or LOC100283031 or LOC100193451 or LOC100191595 or LOC100283031 or LOC100191595.
- Acyl-[Acyl-Carrier Protein] + Malonyl-[Acyl-Carrier Protein] ⇌ CO2 + Acp + 3-Oxoacyl-[Acyl-Carrier Protein] in the  Mesophyll plastid. MR00025[q], encoded by LOC100280787 or LOC100279707 or LOC100280787 or LOC103638222 or LOC100280787 or LOC542018 or LOC100280787 or GRMZM2G111677 or LOC100280787 or LOC100286138 or LOC100280787 or LOC100286138 or LOC100280787 or LOC100383498 or LOC100280787 or LOC100285592 or LOC100280787 or AC233893.1_FGP003 or LOC100280787 or LOC103640425 or LOC100280787 or LOC100501899 or LOC100280787 or LOC100191621 or LOC100280787 or LOC100283134 or LOC100280787 or LOC100280304 or LOC100280787 or LOC100279917 or LOC100280787 or LOC100382314 or LOC100280787 or LOC100382638 or LOC100280787 or LOC103630762 or LOC100280787 or LOC100192519 or LOC100280787 or LOC100274137 or LOC100280787 or LOC100285225 or LOC100280787 or LOC100501504 or LOC100280787 or LOC100191738 or LOC100280787 or LOC100272813 or LOC100280787 or LOC100283095 or LOC100280787 or LOC100280714 or LOC100280787 or LOC100193451 or LOC100280787 or LOC100283031 or LOC100280787 or LOC100191595 or LOC100280787 or LOC103633519 or LOC100280787 or LOC100281769 or LOC100280787 or LOC100286157 or LOC100280787 or LOC100284244 or LOC100280787 or LOC100281789 or LOC100279707 or LOC103638222 or LOC100279707 or LOC542018 or LOC100279707 or GRMZM2G111677 or LOC100279707 or LOC100286138 or LOC100279707 or LOC100286138 or LOC100279707 or LOC100383498 or LOC100279707 or LOC100285592 or LOC100279707 or AC233893.1_FGP003 or LOC100279707 or LOC103640425 or LOC100279707 or LOC100501899 or LOC100279707 or LOC100191621 or LOC100279707 or LOC100283134 or LOC100279707 or LOC100280304 or LOC100279707 or LOC100279917 or LOC100279707 or LOC100382314 or LOC100279707 or LOC100382638 or LOC100279707 or LOC103630762 or LOC100279707 or LOC100192519 or LOC100279707 or LOC100274137 or LOC100279707 or LOC100285225 or LOC100279707 or LOC100501504 or LOC100279707 or LOC100191738 or LOC100279707 or LOC100272813 or LOC100279707 or LOC100283095 or LOC100279707 or LOC100280714 or LOC100279707 or LOC100193451 or LOC100279707 or LOC100283031 or LOC100279707 or LOC100191595 or LOC100279707 or LOC103633519 or LOC100279707 or LOC100281769 or LOC100279707 or LOC100286157 or LOC100279707 or LOC100284244 or LOC100279707 or LOC100281789 or LOC103638222 or LOC542018 or LOC103638222 or GRMZM2G111677 or LOC103638222 or LOC100286138 or LOC103638222 or LOC100286138 or LOC103638222 or LOC100383498 or LOC103638222 or LOC100285592 or LOC103638222 or AC233893.1_FGP003 or LOC103638222 or LOC103640425 or LOC103638222 or LOC100501899 or LOC103638222 or LOC100191621 or LOC103638222 or LOC100283134 or LOC103638222 or LOC100280304 or LOC103638222 or LOC100279917 or LOC103638222 or LOC100382314 or LOC103638222 or LOC100382638 or LOC103638222 or LOC103630762 or LOC103638222 or LOC100192519 or LOC103638222 or LOC100274137 or LOC103638222 or LOC100285225 or LOC103638222 or LOC100501504 or LOC103638222 or LOC100191738 or LOC103638222 or LOC100272813 or LOC103638222 or LOC100283095 or LOC103638222 or LOC100280714 or LOC103638222 or LOC100193451 or LOC103638222 or LOC100283031 or LOC103638222 or LOC100191595 or LOC103638222 or LOC103633519 or LOC103638222 or LOC100281769 or LOC103638222 or LOC100286157 or LOC103638222 or LOC100284244 or LOC103638222 or LOC100281789 or LOC542018 or GRMZM2G111677 or LOC542018 or LOC100286138 or LOC542018 or LOC100286138 or LOC542018 or LOC100383498 or LOC542018 or LOC100285592 or LOC542018 or AC233893.1_FGP003 or LOC542018 or LOC103640425 or LOC542018 or LOC100501899 or LOC542018 or LOC100191621 or LOC542018 or LOC100283134 or LOC542018 or LOC100280304 or LOC542018 or LOC100279917 or LOC542018 or LOC100382314 or LOC542018 or LOC100382638 or LOC542018 or LOC103630762 or LOC542018 or LOC100192519 or LOC542018 or LOC100274137 or LOC542018 or LOC100285225 or LOC542018 or LOC100501504 or LOC542018 or LOC100191738 or LOC542018 or LOC100272813 or LOC542018 or LOC100283095 or LOC542018 or LOC100280714 or LOC542018 or LOC100193451 or LOC542018 or LOC100283031 or LOC542018 or LOC100191595 or LOC542018 or LOC103633519 or LOC542018 or LOC100281769 or LOC542018 or LOC100286157 or LOC542018 or LOC100284244 or LOC542018 or LOC100281789 or GRMZM2G111677 or LOC100286138 or GRMZM2G111677 or LOC100286138 or GRMZM2G111677 or LOC100383498 or GRMZM2G111677 or LOC100285592 or GRMZM2G111677 or AC233893.1_FGP003 or GRMZM2G111677 or LOC103640425 or GRMZM2G111677 or LOC100501899 or GRMZM2G111677 or LOC100191621 or GRMZM2G111677 or LOC100283134 or GRMZM2G111677 or LOC100280304 or GRMZM2G111677 or LOC100279917 or GRMZM2G111677 or LOC100382314 or GRMZM2G111677 or LOC100382638 or GRMZM2G111677 or LOC103630762 or GRMZM2G111677 or LOC100192519 or GRMZM2G111677 or LOC100274137 or GRMZM2G111677 or LOC100285225 or GRMZM2G111677 or LOC100501504 or GRMZM2G111677 or LOC100191738 or GRMZM2G111677 or LOC100272813 or GRMZM2G111677 or LOC100283095 or GRMZM2G111677 or LOC100280714 or GRMZM2G111677 or LOC100193451 or GRMZM2G111677 or LOC100283031 or GRMZM2G111677 or LOC100191595 or GRMZM2G111677 or LOC103633519 or GRMZM2G111677 or LOC100281769 or GRMZM2G111677 or LOC100286157 or GRMZM2G111677 or LOC100284244 or GRMZM2G111677 or LOC100281789 or LOC100286138 or LOC100286138 or LOC100286138 or LOC100383498 or LOC100286138 or LOC100285592 or LOC100286138 or AC233893.1_FGP003 or LOC100286138 or LOC103640425 or LOC100286138 or LOC100501899 or LOC100286138 or LOC100191621 or LOC100286138 or LOC100283134 or LOC100286138 or LOC100280304 or LOC100286138 or LOC100279917 or LOC100286138 or LOC100382314 or LOC100286138 or LOC100382638 or LOC100286138 or LOC103630762 or LOC100286138 or LOC100192519 or LOC100286138 or LOC100274137 or LOC100286138 or LOC100285225 or LOC100286138 or LOC100501504 or LOC100286138 or LOC100191738 or LOC100286138 or LOC100272813 or LOC100286138 or LOC100283095 or LOC100286138 or LOC100280714 or LOC100286138 or LOC100193451 or LOC100286138 or LOC100283031 or LOC100286138 or LOC100191595 or LOC100286138 or LOC103633519 or LOC100286138 or LOC100281769 or LOC100286138 or LOC100286157 or LOC100286138 or LOC100284244 or LOC100286138 or LOC100281789 or LOC100286138 or LOC100383498 or LOC100286138 or LOC100285592 or LOC100286138 or AC233893.1_FGP003 or LOC100286138 or LOC103640425 or LOC100286138 or LOC100501899 or LOC100286138 or LOC100191621 or LOC100286138 or LOC100283134 or LOC100286138 or LOC100280304 or LOC100286138 or LOC100279917 or LOC100286138 or LOC100382314 or LOC100286138 or LOC100382638 or LOC100286138 or LOC103630762 or LOC100286138 or LOC100192519 or LOC100286138 or LOC100274137 or LOC100286138 or LOC100285225 or LOC100286138 or LOC100501504 or LOC100286138 or LOC100191738 or LOC100286138 or LOC100272813 or LOC100286138 or LOC100283095 or LOC100286138 or LOC100280714 or LOC100286138 or LOC100193451 or LOC100286138 or LOC100283031 or LOC100286138 or LOC100191595 or LOC100286138 or LOC103633519 or LOC100286138 or LOC100281769 or LOC100286138 or LOC100286157 or LOC100286138 or LOC100284244 or LOC100286138 or LOC100281789 or LOC100383498 or LOC100285592 or LOC100383498 or AC233893.1_FGP003 or LOC100383498 or LOC103640425 or LOC100383498 or LOC100501899 or LOC100383498 or LOC100191621 or LOC100383498 or LOC100283134 or LOC100383498 or LOC100280304 or LOC100383498 or LOC100279917 or LOC100383498 or LOC100382314 or LOC100383498 or LOC100382638 or LOC100383498 or LOC103630762 or LOC100383498 or LOC100192519 or LOC100383498 or LOC100274137 or LOC100383498 or LOC100285225 or LOC100383498 or LOC100501504 or LOC100383498 or LOC100191738 or LOC100383498 or LOC100272813 or LOC100383498 or LOC100283095 or LOC100383498 or LOC100280714 or LOC100383498 or LOC100193451 or LOC100383498 or LOC100283031 or LOC100383498 or LOC100191595 or LOC100383498 or LOC103633519 or LOC100383498 or LOC100281769 or LOC100383498 or LOC100286157 or LOC100383498 or LOC100284244 or LOC100383498 or LOC100281789 or LOC100285592 or AC233893.1_FGP003 or LOC100285592 or LOC103640425 or LOC100285592 or LOC100501899 or LOC100285592 or LOC100191621 or LOC100285592 or LOC100283134 or LOC100285592 or LOC100280304 or LOC100285592 or LOC100279917 or LOC100285592 or LOC100382314 or LOC100285592 or LOC100382638 or LOC100285592 or LOC103630762 or LOC100285592 or LOC100192519 or LOC100285592 or LOC100274137 or LOC100285592 or LOC100285225 or LOC100285592 or LOC100501504 or LOC100285592 or LOC100191738 or LOC100285592 or LOC100272813 or LOC100285592 or LOC100283095 or LOC100285592 or LOC100280714 or LOC100285592 or LOC100193451 or LOC100285592 or LOC100283031 or LOC100285592 or LOC100191595 or LOC100285592 or LOC103633519 or LOC100285592 or LOC100281769 or LOC100285592 or LOC100286157 or LOC100285592 or LOC100284244 or LOC100285592 or LOC100281789 or AC233893.1_FGP003 or LOC103640425 or AC233893.1_FGP003 or LOC100501899 or AC233893.1_FGP003 or LOC100191621 or AC233893.1_FGP003 or LOC100283134 or AC233893.1_FGP003 or LOC100280304 or AC233893.1_FGP003 or LOC100279917 or AC233893.1_FGP003 or LOC100382314 or AC233893.1_FGP003 or LOC100382638 or AC233893.1_FGP003 or LOC103630762 or AC233893.1_FGP003 or LOC100192519 or AC233893.1_FGP003 or LOC100274137 or AC233893.1_FGP003 or LOC100285225 or AC233893.1_FGP003 or LOC100501504 or AC233893.1_FGP003 or LOC100191738 or AC233893.1_FGP003 or LOC100272813 or AC233893.1_FGP003 or LOC100283095 or AC233893.1_FGP003 or LOC100280714 or AC233893.1_FGP003 or LOC100193451 or AC233893.1_FGP003 or LOC100283031 or AC233893.1_FGP003 or LOC100191595 or AC233893.1_FGP003 or LOC103633519 or AC233893.1_FGP003 or LOC100281769 or AC233893.1_FGP003 or LOC100286157 or AC233893.1_FGP003 or LOC100284244 or AC233893.1_FGP003 or LOC100281789 or LOC103640425 or LOC100501899 or LOC103640425 or LOC100191621 or LOC103640425 or LOC100283134 or LOC103640425 or LOC100280304 or LOC103640425 or LOC100279917 or LOC103640425 or LOC100382314 or LOC103640425 or LOC100382638 or LOC103640425 or LOC103630762 or LOC103640425 or LOC100192519 or LOC103640425 or LOC100274137 or LOC103640425 or LOC100285225 or LOC103640425 or LOC100501504 or LOC103640425 or LOC100191738 or LOC103640425 or LOC100272813 or LOC103640425 or LOC100283095 or LOC103640425 or LOC100280714 or LOC103640425 or LOC100193451 or LOC103640425 or LOC100283031 or LOC103640425 or LOC100191595 or LOC103640425 or LOC103633519 or LOC103640425 or LOC100281769 or LOC103640425 or LOC100286157 or LOC103640425 or LOC100284244 or LOC103640425 or LOC100281789 or LOC100501899 or LOC100191621 or LOC100501899 or LOC100283134 or LOC100501899 or LOC100280304 or LOC100501899 or LOC100279917 or LOC100501899 or LOC100382314 or LOC100501899 or LOC100382638 or LOC100501899 or LOC103630762 or LOC100501899 or LOC100192519 or LOC100501899 or LOC100274137 or LOC100501899 or LOC100285225 or LOC100501899 or LOC100501504 or LOC100501899 or LOC100191738 or LOC100501899 or LOC100272813 or LOC100501899 or LOC100283095 or LOC100501899 or LOC100280714 or LOC100501899 or LOC100193451 or LOC100501899 or LOC100283031 or LOC100501899 or LOC100191595 or LOC100501899 or LOC103633519 or LOC100501899 or LOC100281769 or LOC100501899 or LOC100286157 or LOC100501899 or LOC100284244 or LOC100501899 or LOC100281789 or LOC100191621 or LOC100283134 or LOC100191621 or LOC100280304 or LOC100191621 or LOC100279917 or LOC100191621 or LOC100382314 or LOC100191621 or LOC100382638 or LOC100191621 or LOC103630762 or LOC100191621 or LOC100192519 or LOC100191621 or LOC100274137 or LOC100191621 or LOC100285225 or LOC100191621 or LOC100501504 or LOC100191621 or LOC100191738 or LOC100191621 or LOC100272813 or LOC100191621 or LOC100283095 or LOC100191621 or LOC100280714 or LOC100191621 or LOC100193451 or LOC100191621 or LOC100283031 or LOC100191621 or LOC100191595 or LOC100191621 or LOC103633519 or LOC100191621 or LOC100281769 or LOC100191621 or LOC100286157 or LOC100191621 or LOC100284244 or LOC100191621 or LOC100281789 or LOC100283134 or LOC100280304 or LOC100283134 or LOC100279917 or LOC100283134 or LOC100382314 or LOC100283134 or LOC100382638 or LOC100283134 or LOC103630762 or LOC100283134 or LOC100192519 or LOC100283134 or LOC100274137 or LOC100283134 or LOC100285225 or LOC100283134 or LOC100501504 or LOC100283134 or LOC100191738 or LOC100283134 or LOC100272813 or LOC100283134 or LOC100283095 or LOC100283134 or LOC100280714 or LOC100283134 or LOC100193451 or LOC100283134 or LOC100283031 or LOC100283134 or LOC100191595 or LOC100283134 or LOC103633519 or LOC100283134 or LOC100281769 or LOC100283134 or LOC100286157 or LOC100283134 or LOC100284244 or LOC100283134 or LOC100281789 or LOC100280304 or LOC100279917 or LOC100280304 or LOC100382314 or LOC100280304 or LOC100382638 or LOC100280304 or LOC103630762 or LOC100280304 or LOC100192519 or LOC100280304 or LOC100274137 or LOC100280304 or LOC100285225 or LOC100280304 or LOC100501504 or LOC100280304 or LOC100191738 or LOC100280304 or LOC100272813 or LOC100280304 or LOC100283095 or LOC100280304 or LOC100280714 or LOC100280304 or LOC100193451 or LOC100280304 or LOC100283031 or LOC100280304 or LOC100191595 or LOC100280304 or LOC103633519 or LOC100280304 or LOC100281769 or LOC100280304 or LOC100286157 or LOC100280304 or LOC100284244 or LOC100280304 or LOC100281789 or LOC100279917 or LOC100382314 or LOC100279917 or LOC100382638 or LOC100279917 or LOC103630762 or LOC100279917 or LOC100192519 or LOC100279917 or LOC100274137 or LOC100279917 or LOC100285225 or LOC100279917 or LOC100501504 or LOC100279917 or LOC100191738 or LOC100279917 or LOC100272813 or LOC100279917 or LOC100283095 or LOC100279917 or LOC100280714 or LOC100279917 or LOC100193451 or LOC100279917 or LOC100283031 or LOC100279917 or LOC100191595 or LOC100279917 or LOC103633519 or LOC100279917 or LOC100281769 or LOC100279917 or LOC100286157 or LOC100279917 or LOC100284244 or LOC100279917 or LOC100281789 or LOC100382314 or LOC100382638 or LOC100382314 or LOC103630762 or LOC100382314 or LOC100192519 or LOC100382314 or LOC100274137 or LOC100382314 or LOC100285225 or LOC100382314 or LOC100501504 or LOC100382314 or LOC100191738 or LOC100382314 or LOC100272813 or LOC100382314 or LOC100283095 or LOC100382314 or LOC100280714 or LOC100382314 or LOC100193451 or LOC100382314 or LOC100283031 or LOC100382314 or LOC100191595 or LOC100382314 or LOC103633519 or LOC100382314 or LOC100281769 or LOC100382314 or LOC100286157 or LOC100382314 or LOC100284244 or LOC100382314 or LOC100281789 or LOC100382638 or LOC103630762 or LOC100382638 or LOC100192519 or LOC100382638 or LOC100274137 or LOC100382638 or LOC100285225 or LOC100382638 or LOC100501504 or LOC100382638 or LOC100191738 or LOC100382638 or LOC100272813 or LOC100382638 or LOC100283095 or LOC100382638 or LOC100280714 or LOC100382638 or LOC100193451 or LOC100382638 or LOC100283031 or LOC100382638 or LOC100191595 or LOC100382638 or LOC103633519 or LOC100382638 or LOC100281769 or LOC100382638 or LOC100286157 or LOC100382638 or LOC100284244 or LOC100382638 or LOC100281789 or LOC103630762 or LOC100192519 or LOC103630762 or LOC100274137 or LOC103630762 or LOC100285225 or LOC103630762 or LOC100501504 or LOC103630762 or LOC100191738 or LOC103630762 or LOC100272813 or LOC103630762 or LOC100283095 or LOC103630762 or LOC100280714 or LOC103630762 or LOC100193451 or LOC103630762 or LOC100283031 or LOC103630762 or LOC100191595 or LOC103630762 or LOC103633519 or LOC103630762 or LOC100281769 or LOC103630762 or LOC100286157 or LOC103630762 or LOC100284244 or LOC103630762 or LOC100281789 or LOC100192519 or LOC100274137 or LOC100192519 or LOC100285225 or LOC100192519 or LOC100501504 or LOC100192519 or LOC100191738 or LOC100192519 or LOC100272813 or LOC100192519 or LOC100283095 or LOC100192519 or LOC100280714 or LOC100192519 or LOC100193451 or LOC100192519 or LOC100283031 or LOC100192519 or LOC100191595 or LOC100192519 or LOC103633519 or LOC100192519 or LOC100281769 or LOC100192519 or LOC100286157 or LOC100192519 or LOC100284244 or LOC100192519 or LOC100281789 or LOC100274137 or LOC100285225 or LOC100274137 or LOC100501504 or LOC100274137 or LOC100191738 or LOC100274137 or LOC100272813 or LOC100274137 or LOC100283095 or LOC100274137 or LOC100280714 or LOC100274137 or LOC100193451 or LOC100274137 or LOC100283031 or LOC100274137 or LOC100191595 or LOC100274137 or LOC103633519 or LOC100274137 or LOC100281769 or LOC100274137 or LOC100286157 or LOC100274137 or LOC100284244 or LOC100274137 or LOC100281789 or LOC100285225 or LOC100501504 or LOC100285225 or LOC100191738 or LOC100285225 or LOC100272813 or LOC100285225 or LOC100283095 or LOC100285225 or LOC100280714 or LOC100285225 or LOC100193451 or LOC100285225 or LOC100283031 or LOC100285225 or LOC100191595 or LOC100285225 or LOC103633519 or LOC100285225 or LOC100281769 or LOC100285225 or LOC100286157 or LOC100285225 or LOC100284244 or LOC100285225 or LOC100281789 or LOC100501504 or LOC100191738 or LOC100501504 or LOC100272813 or LOC100501504 or LOC100283095 or LOC100501504 or LOC100280714 or LOC100501504 or LOC100193451 or LOC100501504 or LOC100283031 or LOC100501504 or LOC100191595 or LOC100501504 or LOC103633519 or LOC100501504 or LOC100281769 or LOC100501504 or LOC100286157 or LOC100501504 or LOC100284244 or LOC100501504 or LOC100281789 or LOC100191738 or LOC100272813 or LOC100191738 or LOC100283095 or LOC100191738 or LOC100280714 or LOC100191738 or LOC100193451 or LOC100191738 or LOC100283031 or LOC100191738 or LOC100191595 or LOC100191738 or LOC103633519 or LOC100191738 or LOC100281769 or LOC100191738 or LOC100286157 or LOC100191738 or LOC100284244 or LOC100191738 or LOC100281789 or LOC100272813 or LOC100283095 or LOC100272813 or LOC100280714 or LOC100272813 or LOC100193451 or LOC100272813 or LOC100283031 or LOC100272813 or LOC100191595 or LOC100272813 or LOC103633519 or LOC100272813 or LOC100281769 or LOC100272813 or LOC100286157 or LOC100272813 or LOC100284244 or LOC100272813 or LOC100281789 or LOC100283095 or LOC100280714 or LOC100283095 or LOC100193451 or LOC100283095 or LOC100283031 or LOC100283095 or LOC100191595 or LOC100283095 or LOC103633519 or LOC100283095 or LOC100281769 or LOC100283095 or LOC100286157 or LOC100283095 or LOC100284244 or LOC100283095 or LOC100281789 or LOC100280714 or LOC100193451 or LOC100280714 or LOC100283031 or LOC100280714 or LOC100191595 or LOC100280714 or LOC103633519 or LOC100280714 or LOC100281769 or LOC100280714 or LOC100286157 or LOC100280714 or LOC100284244 or LOC100280714 or LOC100281789 or LOC100193451 or LOC100283031 or LOC100193451 or LOC100191595 or LOC100193451 or LOC103633519 or LOC100193451 or LOC100281769 or LOC100193451 or LOC100286157 or LOC100193451 or LOC100284244 or LOC100193451 or LOC100281789 or LOC100283031 or LOC100191595 or LOC100283031 or LOC103633519 or LOC100283031 or LOC100281769 or LOC100283031 or LOC100286157 or LOC100283031 or LOC100284244 or LOC100283031 or LOC100281789 or LOC100191595 or LOC103633519 or LOC100191595 or LOC100281769 or LOC100191595 or LOC100286157 or LOC100191595 or LOC100284244 or LOC100191595 or LOC100281789 or LOC103633519 or LOC100281769 or LOC103633519 or LOC100286157 or LOC103633519 or LOC100284244 or LOC103633519 or LOC100281789 or LOC100281769 or LOC100286157 or LOC100281769 or LOC100284244 or LOC100281769 or LOC100281789 or LOC100286157 or LOC100284244 or LOC100286157 or LOC100281789 or LOC100284244 or LOC100281789.
- H2O + Acp → Apo-Acp + Pantetheine 4'-Phosphate in the  Mesophyll plastid. MR00078[q], no gene assigned.
- CoA + Apo-Acp → 3-5-ADP + Acp in the  Mesophyll plastid. MR00175[q], encoded by GRMZM2G418119 or LOC103655790 or GRMZM2G418119 or LOC100192899 or LOC103655790 or LOC100192899.
- H2O + 3-5-ADP ⇌ Orthophosphate + AMP in the  Mesophyll plastid. Adenosine 3',5'-bisphosphate 3'-phosphohydrolase, encoded by LOC100276170 or LOC542492 or LOC100276170 or LOC100285812 or LOC542492 or LOC100285812.
- Acp + ATP + Fatty Acid ⇌ Acyl-[Acyl-Carrier Protein] + Diphosphate + AMP in the  Mesophyll plastid. MR00107[q], encoded by LOC100282439 or LOC103644323.
- Acyl-[Acyl-Carrier Protein] → Acp + Fatty Acid in the  Mesophyll plastid. MR00235[q], encoded by LOC103642183 or LOC103638097 or LOC103642183 or LOC100281497 or LOC103642183 or LOC100191192 or LOC103642183 or LOC100283590 or LOC103642183 or LOC100284999 or LOC103642183 or GRMZM2G497438 or LOC103642183 or LOC100284340 or LOC103642183 or LOC103637656 or LOC103638097 or LOC100281497 or LOC103638097 or LOC100191192 or LOC103638097 or LOC100283590 or LOC103638097 or LOC100284999 or LOC103638097 or GRMZM2G497438 or LOC103638097 or LOC100284340 or LOC103638097 or LOC103637656 or LOC100281497 or LOC100191192 or LOC100281497 or LOC100283590 or LOC100281497 or LOC100284999 or LOC100281497 or GRMZM2G497438 or LOC100281497 or LOC100284340 or LOC100281497 or LOC103637656 or LOC100191192 or LOC100283590 or LOC100191192 or LOC100284999 or LOC100191192 or GRMZM2G497438 or LOC100191192 or LOC100284340 or LOC100191192 or LOC103637656 or LOC100283590 or LOC100284999 or LOC100283590 or GRMZM2G497438 or LOC100283590 or LOC100284340 or LOC100283590 or LOC103637656 or LOC100284999 or GRMZM2G497438 or LOC100284999 or LOC100284340 or LOC100284999 or LOC103637656 or GRMZM2G497438 or LOC100284340 or GRMZM2G497438 or LOC103637656 or LOC100284340 or LOC103637656.
- CoA + ATP + Fatty Acid → Diphosphate + AMP + Fatty-Acyl-CoA in the  Mesophyll plastid. MR00554[q], encoded by LOC100282439 or LOC100281538 or LOC100282439 or LOC100281538 or LOC100282439 or LOC103640823 or LOC100282439 or LOC100279270 or LOC100282439 or LOC103632349 or LOC100282439 or LOC100304373 or LOC100282439 or LOC100304373 or LOC100282439 or LOC100281546 or LOC100282439 or LOC103654554 or LOC100282439 or LOC100281785 or LOC100282439 or LOC100283944 or LOC100282439 or LOC100383523 or LOC100282439 or LOC103632349 or LOC100282439 or LOC100283944 or LOC100282439 or LOC100285568 or LOC100281538 or LOC100281538 or LOC100281538 or LOC103640823 or LOC100281538 or LOC100279270 or LOC100281538 or LOC103632349 or LOC100281538 or LOC100304373 or LOC100281538 or LOC100304373 or LOC100281538 or LOC100281546 or LOC100281538 or LOC103654554 or LOC100281538 or LOC100281785 or LOC100281538 or LOC100283944 or LOC100281538 or LOC100383523 or LOC100281538 or LOC103632349 or LOC100281538 or LOC100283944 or LOC100281538 or LOC100285568 or LOC100281538 or LOC103640823 or LOC100281538 or LOC100279270 or LOC100281538 or LOC103632349 or LOC100281538 or LOC100304373 or LOC100281538 or LOC100304373 or LOC100281538 or LOC100281546 or LOC100281538 or LOC103654554 or LOC100281538 or LOC100281785 or LOC100281538 or LOC100283944 or LOC100281538 or LOC100383523 or LOC100281538 or LOC103632349 or LOC100281538 or LOC100283944 or LOC100281538 or LOC100285568 or LOC103640823 or LOC100279270 or LOC103640823 or LOC103632349 or LOC103640823 or LOC100304373 or LOC103640823 or LOC100304373 or LOC103640823 or LOC100281546 or LOC103640823 or LOC103654554 or LOC103640823 or LOC100281785 or LOC103640823 or LOC100283944 or LOC103640823 or LOC100383523 or LOC103640823 or LOC103632349 or LOC103640823 or LOC100283944 or LOC103640823 or LOC100285568 or LOC100279270 or LOC103632349 or LOC100279270 or LOC100304373 or LOC100279270 or LOC100304373 or LOC100279270 or LOC100281546 or LOC100279270 or LOC103654554 or LOC100279270 or LOC100281785 or LOC100279270 or LOC100283944 or LOC100279270 or LOC100383523 or LOC100279270 or LOC103632349 or LOC100279270 or LOC100283944 or LOC100279270 or LOC100285568 or LOC103632349 or LOC100304373 or LOC103632349 or LOC100304373 or LOC103632349 or LOC100281546 or LOC103632349 or LOC103654554 or LOC103632349 or LOC100281785 or LOC103632349 or LOC100283944 or LOC103632349 or LOC100383523 or LOC103632349 or LOC103632349 or LOC103632349 or LOC100283944 or LOC103632349 or LOC100285568 or LOC100304373 or LOC100304373 or LOC100304373 or LOC100281546 or LOC100304373 or LOC103654554 or LOC100304373 or LOC100281785 or LOC100304373 or LOC100283944 or LOC100304373 or LOC100383523 or LOC100304373 or LOC103632349 or LOC100304373 or LOC100283944 or LOC100304373 or LOC100285568 or LOC100304373 or LOC100281546 or LOC100304373 or LOC103654554 or LOC100304373 or LOC100281785 or LOC100304373 or LOC100283944 or LOC100304373 or LOC100383523 or LOC100304373 or LOC103632349 or LOC100304373 or LOC100283944 or LOC100304373 or LOC100285568 or LOC100281546 or LOC103654554 or LOC100281546 or LOC100281785 or LOC100281546 or LOC100283944 or LOC100281546 or LOC100383523 or LOC100281546 or LOC103632349 or LOC100281546 or LOC100283944 or LOC100281546 or LOC100285568 or LOC103654554 or LOC100281785 or LOC103654554 or LOC100283944 or LOC103654554 or LOC100383523 or LOC103654554 or LOC103632349 or LOC103654554 or LOC100283944 or LOC103654554 or LOC100285568 or LOC100281785 or LOC100283944 or LOC100281785 or LOC100383523 or LOC100281785 or LOC103632349 or LOC100281785 or LOC100283944 or LOC100281785 or LOC100285568 or LOC100283944 or LOC100383523 or LOC100283944 or LOC103632349 or LOC100283944 or LOC100283944 or LOC100283944 or LOC100285568 or LOC100383523 or LOC103632349 or LOC100383523 or LOC100283944 or LOC100383523 or LOC100285568 or LOC103632349 or LOC100283944 or LOC103632349 or LOC100285568 or LOC100283944 or LOC100285568.
- Glycerol-3P + Fatty-Acyl-CoA → CoA + 1-Acyl-Sn-Glycerol 3-Phosphate in the  Mesophyll plastid. MR00393[q], encoded by LOC100382119 or LOC100280283 or LOC100382119 or LOC100382138 or LOC100382119 or LOC100191740 or LOC100382119 or LOC100285746 or LOC100382119 or LOC100281051 or LOC100382119 or LOC100282930 or LOC100382119 or LOC100382183 or LOC100280283 or LOC100382138 or LOC100280283 or LOC100191740 or LOC100280283 or LOC100285746 or LOC100280283 or LOC100281051 or LOC100280283 or LOC100282930 or LOC100280283 or LOC100382183 or LOC100382138 or LOC100191740 or LOC100382138 or LOC100285746 or LOC100382138 or LOC100281051 or LOC100382138 or LOC100282930 or LOC100382138 or LOC100382183 or LOC100191740 or LOC100285746 or LOC100191740 or LOC100281051 or LOC100191740 or LOC100282930 or LOC100191740 or LOC100382183 or LOC100285746 or LOC100281051 or LOC100285746 or LOC100282930 or LOC100285746 or LOC100382183 or LOC100281051 or LOC100282930 or LOC100281051 or LOC100382183 or LOC100282930 or LOC100382183.
- Glycerol-3P + Acyl Phosphate ⇌ Orthophosphate + 1-Acyl-Sn-Glycerol 3-Phosphate in the  Mesophyll plastid. MR00674[q], no gene assigned.
- H2O + 2-Acylglycerol ⇌ Fatty Acid + Glycerol in the  Mesophyll plastid. 2-acylglycerol acylhydrolase, encoded by GRMZM2G041249.
- Acp + ATP + Octanoic Acid ⇌ Diphosphate + AMP + Octanoyl-[Acp] in the  Mesophyll plastid. MR00463[q], encoded by LOC103644323.
- 3-Oxoacyl-[Acyl-Carrier Protein] + H+ + NADPH → NADP + Oh-Acyl-Acp in the  Mesophyll plastid. MR00066[q], encoded by LOC100273168 or LOC100272980 or LOC100273168 or LOC100272980 or LOC100273168 or LOC100274506 or LOC100273168 or LOC103646607 or LOC100272980 or LOC100272980 or LOC100272980 or LOC100274506 or LOC100272980 or LOC103646607 or LOC100272980 or LOC100274506 or LOC100272980 or LOC103646607 or LOC100274506 or LOC103646607.
- Oh-Acyl-Acp ⇌ Enoyl-Acp in the  Mesophyll plastid. MR00224[q], no gene assigned.
- Saturated-Fatty-Acyl-Acps + Diphosphate + AMP → Acp + ATP + Fatty Acid in the  Mesophyll plastid. MR00749[q], encoded by LOC100282439 or LOC103644323.
- H2O + Acetyl-CoA + 2-oxohexa-4,5-cyclopropyl-5-enoate → CoA + H+ + 3-hydroxy-3-carboxy-4,5-cyclopropylhex-5-enoate in the  Mesophyll plastid. MR00609[q], no gene assigned.
- 3-hydroxy-3-carboxy-4,5-cyclopropylhex-5-enoate → 2-hydroxy-3-carboxy-4,5-cyclopropylhex-5-enoate in the  Mesophyll plastid. MR00955[q], no gene assigned.
- 2-hydroxy-3-carboxy-4,5-cyclopropylhex-5-enoate → 2 H+ + 2-oxo-3-carboxy-4,5-cyclopropylhex-5-enoate in the  Mesophyll plastid. MR00610[q], no gene assigned.
- H+ + 2-oxo-3-carboxy-4,5-cyclopropylhex-5-enoate → CO2 + beta-methylenecyclopropyl pyruvate in the  Mesophyll plastid. MR00611[q], no gene assigned.
- beta-methylenecyclopropyl pyruvate + L-Alanine → Pyruvate + Hypoglycin in the  Mesophyll plastid. MR00612[q], no gene assigned.
- Pyruvate + 2-(Alpha-Hydroxyethyl)Thiamine Diphosphate → (S)-2-Acetolactate + Thiamin Diphosphate in the  Mesophyll plastid. (S)-2-Acetolactate pyruvate-lyase (carboxylating), encoded by LOC100274341.